Pathway: Nicotinate and nicotinamide metabolism - Streptococcus thermophilus S9
KEGG pathway sths00760
Organism: Streptococcus thermophilus S9 (Prokaryotes > Bacteria > Bacilli > Streptococcus)
Derived from the reference map by orthology, which does not show that the pathway is active here.
Class: Metabolism > Metabolism of cofactors and vitamins

## Reactions
- Nicotinate D-ribonucleotide <=> Deamino-NAD+. ATP + Nicotinate D-ribonucleotide <=> Diphosphate + Deamino-NAD+ (R03005, EC 2.7.7.1, 2.7.7.18). Catalysed by nicotinate-nucleotide adenylyltransferase: nadD (AVT04_06915); HTH-type transcriptional regulator, transcriptional repressor of NAD biosynthesis genes: AVT04_02740.
- Deamino-NAD+ => NAD+. ATP + Deamino-NAD+ + Ammonia <=> AMP + Diphosphate + NAD+ (R00189, EC 6.3.1.5). Catalysed by NAD+ synthase: AVT04_03685.
- Nicotinate D-ribonucleotide <=> Nicotinate. Nicotinate D-ribonucleotide + Diphosphate + ADP + Orthophosphate <=> Nicotinate + 5-Phospho-alpha-D-ribose 1-diphosphate + ATP + H2O + H+ (R01724, EC 6.3.4.21). Catalysed by nicotinate phosphoribosyltransferase: AVT04_03690.
- Nicotinate D-ribonucleotide => Nicotinate D-ribonucleoside. Nicotinate D-ribonucleotide + H2O <=> Nicotinate D-ribonucleoside + Orthophosphate (R03346, EC 3.1.3.5). Catalysed by 5'-nucleotidase / UDP-sugar diphosphatase: AVT04_00265.
- Nicotinate D-ribonucleoside <=> Nicotinate. Nicotinate D-ribonucleoside + Orthophosphate <=> Nicotinate + alpha-D-Ribose 1-phosphate + H+ (R02295, EC 2.4.2.1). Catalysed by purine-nucleoside phosphorylase: AVT04_09230; purine-nucleoside phosphorylase: AVT04_09245.
- Nicotinamide D-ribonucleotide <=> NAD+. ATP + Nicotinamide D-ribonucleotide <=> Diphosphate + NAD+ (R00137, EC 2.7.7.1, 2.7.7.18). Catalysed by nicotinate-nucleotide adenylyltransferase: nadD; HTH-type transcriptional regulator, transcriptional repressor of NAD biosynthesis genes: AVT04_02740.
- NAD+ => NADP+. ATP + NAD+ <=> ADP + NADP+ (R00104, EC 2.7.1.23). Catalysed by NAD+ kinase: AVT04_07690.
- Nicotinamide D-ribonucleotide => Nicotinamide-beta-riboside. Nicotinamide D-ribonucleotide + H2O <=> Nicotinamide-beta-riboside + Orthophosphate (R02323, EC 3.1.3.5). Catalysed by 5'-nucleotidase / UDP-sugar diphosphatase: AVT04_00265.
- Nicotinamide-beta-riboside <=> Nicotinamide. Nicotinamide-beta-riboside + Orthophosphate <=> Nicotinamide + alpha-D-Ribose 1-phosphate (R02294, EC 2.4.2.1). Catalysed by purine-nucleoside phosphorylase: AVT04_09230; purine-nucleoside phosphorylase: AVT04_09245.
- Nicotinamide-beta-riboside => Nicotinamide D-ribonucleotide. ATP + Nicotinamide-beta-riboside <=> ADP + Nicotinamide D-ribonucleotide (R02324, EC 2.7.1.22). Catalysed by HTH-type transcriptional regulator, transcriptional repressor of NAD biosynthesis genes: AVT04_02740.
